A KEGG organism pathway
Organism: Rhodamnia argentea (silver malletwood) (Eukaryotes > Plants > Eudicots > Myrtle family) (part 5 of 12)
The steps and any description are KEGG's general ones. This genome's genes are matched to them by orthology.

[Reaction sequence 57]
Step 4: 1,2-Diacyl-sn-glycerol <=> Triacylglycerol. Triacylglycerol + CoA <=> 1,2-Diacyl-sn-glycerol + Acyl-CoA (R02251, EC 2.3.1.20). Catalysed by diacylglycerol O-acyltransferase 1: 115756328; diacylglycerol O-acyltransferase 2, plant: 115736389, 115744799, 125316407; diacylglycerol O-acyltransferase 3, plant: 115747705; diacylglycerol/phytol O-acyltransferase: 115726468, 115726473, 115728909, 115744015, 125314806, 125314823.

[Reaction sequence 58]
Step 1: Octanoyl-[acp] <=> [Lipoyl-carrier protein E2]-N6-octanoyl-L-lysine. Octanoyl-[acp] + Lipoyl-carrier protein E2 <=> [Lipoyl-carrier protein E2]-N6-octanoyl-L-lysine + Acyl-carrier protein (R12427, EC 2.3.1.181). Catalysed by lipoyl(octanoyl) transferase: 115751304.
Step 2: [Lipoyl-carrier protein E2]-N6-octanoyl-L-lysine <=> Enzyme N6-(dihydrolipoyl)lysine. [Lipoyl-carrier protein E2]-N6-octanoyl-L-lysine + [Fe-S] cluster scaffold protein carrying a [4Fe-4S]2+ cluster + 2 S-Adenosyl-L-methionine + 2 Reduced [2Fe-2S] ferredoxin + 8 H+ <=> Enzyme N6-(dihydrolipoyl)lysine + [Fe-S] cluster scaffold protein + 2 Hydrogen sulfide + 4 Fe2+ + 2 L-Methionine + 2 5'-Deoxyadenosine + 2 Oxidized [2Fe-2S] ferredoxin (R12423, EC 2.8.1.8). Catalysed by lipoyl synthase: 115727147, 115755722.
Step 3: From the substrate of step 1: Octanoyl-[acp] <=> [Glycine cleavage system H]-N6-octanoyl-L-lysine. Octanoyl-[acp] + Glycine cleavage system H <=> [Glycine cleavage system H]-N6-octanoyl-L-lysine + Acyl-carrier protein (R12428, EC 2.3.1.181). Catalysed by lipoyl(octanoyl) transferase: 115751304; lipoyl(octanoyl) transferase 2: 115728229.
Step 4: [Glycine cleavage system H]-N6-octanoyl-L-lysine <=> Dihydrolipoylprotein. [Glycine cleavage system H]-N6-octanoyl-L-lysine + [Fe-S] cluster scaffold protein carrying a [4Fe-4S]2+ cluster + 2 S-Adenosyl-L-methionine + 2 Reduced [2Fe-2S] ferredoxin + 8 H+ <=> Dihydrolipoylprotein + [Fe-S] cluster scaffold protein + 2 Hydrogen sulfide + 4 Fe2+ + 2 L-Methionine + 2 5'-Deoxyadenosine + 2 Oxidized [2Fe-2S] ferredoxin (R12424, EC 2.8.1.8). Catalysed by lipoyl synthase: 115727147, 115755722.

[Reaction sequence 59]
Step 1: D-Fructose 6-phosphate <=> D-Glucosamine 6-phosphate. L-Glutamine + D-Fructose 6-phosphate <=> L-Glutamate + D-Glucosamine 6-phosphate (R00768, EC 2.6.1.16). Catalysed by glutamine---fructose-6-phosphate transaminase (isomerizing): 115740251.
Step 2: D-Glucosamine 6-phosphate <=> N-Acetyl-D-glucosamine 6-phosphate. Acetyl-CoA + D-Glucosamine 6-phosphate <=> CoA + N-Acetyl-D-glucosamine 6-phosphate (R02058, EC 2.3.1.4). Catalysed by glucosamine-phosphate N-acetyltransferase: 115741852, 125313998, 125314010, 125314371, 125314372, 125314373, 125314375, 125314376, 125314377, 125314378.
Step 3: N-Acetyl-D-glucosamine 6-phosphate <=> N-Acetyl-alpha-D-glucosamine 1-phosphate (R08193, EC 5.4.2.3). Catalysed by phosphoacetylglucosamine mutase: 115736871.
Step 4: N-Acetyl-alpha-D-glucosamine 1-phosphate <=> UDP-N-acetyl-alpha-D-glucosamine. UTP + N-Acetyl-alpha-D-glucosamine 1-phosphate <=> Diphosphate + UDP-N-acetyl-alpha-D-glucosamine (R00416, EC 2.7.7.23). Catalysed by UDP-N-acetylglucosamine/UDP-N-acetylgalactosamine diphosphorylase: 115754972.

[Reaction sequence 60]
Step 1: Chorismate <=> Prephenate (R01715, EC 5.4.99.5). Catalysed by chorismate mutase: 115727638, 115748158, 115756287.
Step 2: Prephenate <=> L-Arogenate. Oxaloacetate + L-Arogenate <=> L-Aspartate + Prephenate (R01731, EC 2.6.1.78). Catalysed by bifunctional aspartate aminotransferase and glutamate/aspartate-prephenate aminotransferase: 115744092. Alternatively: L-Arogenate + 2-Oxoglutarate <=> Prephenate + L-Glutamate (R07276, EC 2.6.1.79). Catalysed by bifunctional aspartate aminotransferase and glutamate/aspartate-prephenate aminotransferase: 115744092.
Step 3: L-Arogenate <=> L-Phenylalanine. L-Arogenate <=> L-Phenylalanine + H2O + CO2 (R00691, EC 4.2.1.51, 4.2.1.91). Catalysed by arogenate/prephenate dehydratase: 115728971, 115734310, 115735525, 115738194, 115747558.

[Reaction sequence 61]
Step 1: L-Ornithine <=> L-Glutamate 5-semialdehyde. L-Ornithine + 2-Oxoglutarate <=> L-Glutamate 5-semialdehyde + L-Glutamate (R00667, EC 2.6.1.13). Catalysed by ornithine--oxo-acid transaminase: 115728819.
Step 2: L-Glutamate 5-semialdehyde <=> (S)-1-Pyrroline-5-carboxylate. L-Glutamate 5-semialdehyde <=> (S)-1-Pyrroline-5-carboxylate + H2O (R03314). Non-enzymatic.
Step 3: (S)-1-Pyrroline-5-carboxylate <=> L-Proline. L-Proline + NAD+ <=> (S)-1-Pyrroline-5-carboxylate + NADH + H+ (R01248, EC 1.5.1.2). Catalysed by pyrroline-5-carboxylate reductase: 115737667. Alternatively: L-Proline + NADP+ <=> (S)-1-Pyrroline-5-carboxylate + NADPH + H+ (R01251, EC 1.5.1.2). Catalysed by pyrroline-5-carboxylate reductase: 115737667.
Step 4: L-Proline <=> (S)-1-Pyrroline-5-carboxylate. L-Proline + Quinone <=> (S)-1-Pyrroline-5-carboxylate + Hydroquinone (R01253, EC 1.5.5.2). Catalysed by proline dehydrogenase: 115755361.

[Reaction sequence 62]
Step 1: L-Tryptophan <=> Tryptamine. L-Tryptophan <=> Tryptamine + CO2 (R00685, EC 4.1.1.105, 4.1.1.28). Catalysed by aromatic-L-amino-acid/L-tryptophan decarboxylase: 115726347, 115729722, 115752335, 115752454, 115752456, 115756702.
Step 2: Tryptamine <=> Serotonin. Tryptamine + [Reduced NADPH---hemoprotein reductase] + Oxygen <=> Serotonin + [Oxidized NADPH---hemoprotein reductase] + H2O (R12659, EC 1.14.14.186). Catalysed by tryptamine 5-hydroxylase: 115738817.
Step 3: Serotonin <=> N-Acetylserotonin. Acetyl-CoA + Serotonin <=> CoA + N-Acetylserotonin (R02911, EC 2.3.1.87). Catalysed by aralkylamine N-acetyltransferase: 115726657, 115746911.
Step 4: N-Acetylserotonin <=> Melatonin. S-Adenosyl-L-methionine + N-Acetylserotonin <=> S-Adenosyl-L-homocysteine + Melatonin (R03130, EC 2.1.1.4). Catalysed by caffeic acid 3-O-methyltransferase / acetylserotonin O-methyltransferase / flavone 3'-O-methyltransferase: 115726821, 115726834, 115727591, 115730123, 115734249, 115739186, 115742327, 115742328, 115743970, 115744104, 115745274, 115745275, 115745276, 115745277, 115748015, 115748016, 115755970, 115757569, 125312589; acetylserotonin O-methyltransferase, plant: 115727154, 115728633, 115732952, 115733745, 115752274.

[Reaction sequence 63]
Step 1: Lycopene <=> delta-Carotene (R06963, EC 5.5.1.18). Catalysed by lycopene epsilon-cyclase: 115756338.
Step 2: delta-Carotene <=> alpha-Carotene (R06962, EC 5.5.1.19). Catalysed by lycopene beta-cyclase: 115731963.
Step 3: alpha-Carotene <=> Zeinoxanthin. alpha-Carotene + 2 Reduced ferredoxin + H+ + Oxygen <=> Zeinoxanthin + 2 Oxidized ferredoxin + H2O (R07530, EC 1.14.15.24, 1.14.-.-). Catalysed by beta-carotene 3-hydroxylase: 115740893, 115744739; beta-ring hydroxylase: 115740239.
Step 4: Zeinoxanthin <=> Lutein. Zeinoxanthin + [Reduced NADPH---hemoprotein reductase] + Oxygen <=> Lutein + [Oxidized NADPH---hemoprotein reductase] + H2O (R07531, EC 1.14.14.158). Catalysed by carotenoid epsilon hydroxylase: 115735165.

[Reaction sequence 64]
Step 1: Violaxanthin <=> Antheraxanthin. Violaxanthin + Ascorbate <=> Antheraxanthin + Dehydroascorbate + H2O (R07178, EC 1.23.5.1). Catalysed by violaxanthin de-epoxidase: 115734420.
Step 2: Antheraxanthin <=> Zeaxanthin. Antheraxanthin + Ascorbate <=> Zeaxanthin + Dehydroascorbate + H2O (R07179, EC 1.23.5.1). Catalysed by violaxanthin de-epoxidase: 115734420.
Step 3: Zeaxanthin <=> Antheraxanthin. Zeaxanthin + 2 Reduced ferredoxin + 2 H+ + Oxygen <=> Antheraxanthin + 2 Oxidized ferredoxin + H2O (R06946, EC 1.14.15.21). Catalysed by zeaxanthin epoxidase: 115746964.
Step 4: Antheraxanthin <=> Violaxanthin. Antheraxanthin + 2 Reduced ferredoxin + 2 H+ + Oxygen <=> Violaxanthin + 2 Oxidized ferredoxin + H2O (R06947, EC 1.14.15.21). Catalysed by zeaxanthin epoxidase: 115746964.

[Reaction sequence 65]
Step 1: Lycopene <=> gamma-Carotene (R05341, EC 5.5.1.19). Catalysed by lycopene beta-cyclase: 115731963.
Step 2: gamma-Carotene <=> beta-Carotene (R03824, EC 5.5.1.19). Catalysed by lycopene beta-cyclase: 115731963.
Step 3: beta-Carotene => beta-Cryptoxanthin. beta-Carotene + 2 Reduced ferredoxin + H+ + Oxygen <=> beta-Cryptoxanthin + 2 Oxidized ferredoxin + H2O (R07558, EC 1.14.15.24, 1.14.-.-). Catalysed by beta-carotene 3-hydroxylase: 115740893, 115744739; beta-ring hydroxylase: 115740239.
Step 4: beta-Cryptoxanthin => Zeaxanthin. beta-Cryptoxanthin + 2 Reduced ferredoxin + H+ + Oxygen <=> Zeaxanthin + 2 Oxidized ferredoxin + H2O (R07559, EC 1.14.15.24, 1.14.-.-). Catalysed by beta-carotene 3-hydroxylase: 115740893, 115744739; beta-ring hydroxylase: 115740239.

[Reaction sequence 66]
Step 1: 3-Phospho-D-glycerate <=> 3-Phosphonooxypyruvate. 3-Phospho-D-glycerate + NAD+ <=> 3-Phosphonooxypyruvate + NADH + H+ (R01513, EC 1.1.1.95). Catalysed by D-3-phosphoglycerate dehydrogenase / 2-oxoglutarate reductase: 115747923, 115750631, 115750667, 115752682.
Step 2: 3-Phosphonooxypyruvate <=> O-Phospho-L-serine. O-Phospho-L-serine + 2-Oxoglutarate <=> 3-Phosphonooxypyruvate + L-Glutamate (R04173, EC 2.6.1.52). Catalysed by phosphoserine aminotransferase: 115736477.
Step 3: O-Phospho-L-serine <=> L-Serine. O-Phospho-L-serine + H2O <=> L-Serine + Orthophosphate (R00582, EC 3.1.3.3). Catalysed by phosphoserine phosphatase: 115732687, 125315835.

[Reaction sequence 67]
Step 1: L-Glutamate <=> 4-Aminobutanoate. L-Glutamate <=> 4-Aminobutanoate + CO2 (R00261, EC 4.1.1.15). Catalysed by glutamate decarboxylase: 115726282, 115733935, 115748718.
Step 2: 4-Aminobutanoate <=> Succinate semialdehyde. 4-Aminobutanoate + Pyruvate <=> Succinate semialdehyde + L-Alanine (R10178, EC 2.6.1.96). Catalysed by 4-aminobutyrate---pyruvate transaminase: 115752500.
Step 3: Succinate semialdehyde <=> Succinate. Succinate semialdehyde + NAD+ + H2O <=> Succinate + NADH + H+ (R00713, EC 1.2.1.24). Catalysed by succinate-semialdehyde dehydrogenase, mitochondrial: 115736415.

[Reaction sequence 68]
Step 1: L-Methionine <=> S-Adenosyl-L-methionine. Reaction R00177 (115731897, 115735225, 115747602, 115747775, 115756257), as in step 1 of reaction sequence 17.
Step 2: S-Adenosyl-L-methionine <=> 1-Aminocyclopropane-1-carboxylate. S-Adenosyl-L-methionine <=> 1-Aminocyclopropane-1-carboxylate + 5'-Methylthioadenosine (R00179, EC 4.4.1.14). Catalysed by 1-aminocyclopropane-1-carboxylate synthase: 115739481, 115740680, 115747076; 1-aminocyclopropane-1-carboxylate synthase 1/2/6: 115740915, 115753494.
Step 3: 1-Aminocyclopropane-1-carboxylate <=> Ethylene. 1-Aminocyclopropane-1-carboxylate + Ascorbate + Oxygen <=> Ethylene + Cyanide ion + Dehydroascorbate + CO2 + 2 H2O (R07214, EC 1.14.17.4). Catalysed by aminocyclopropanecarboxylate oxidase: 115736722, 115736732, 115742850, 115749209, 115750869, 115757065, 115757066.

[Reaction sequence 69]
Step 1: Dimethylallyl diphosphate + Isopentenyl diphosphate <=> Geranyl diphosphate. Dimethylallyl diphosphate + Isopentenyl diphosphate <=> Diphosphate + Geranyl diphosphate (R01658, EC 2.5.1.1). Catalysed by farnesyl diphosphate synthase: 115726935; geranylgeranyl diphosphate synthase, type II: 115730563, 115740158, 115749989; geranyl diphosphate synthase: 115756693.
Step 2: Geranyl diphosphate + Isopentenyl diphosphate <=> trans,trans-Farnesyl diphosphate. Geranyl diphosphate + Isopentenyl diphosphate <=> Diphosphate + trans,trans-Farnesyl diphosphate (R02003, EC 2.5.1.10). Catalysed by farnesyl diphosphate synthase: 115726935; geranylgeranyl diphosphate synthase, type II: 115730563, 115740158, 115749989.
Step 3: trans,trans-Farnesyl diphosphate + Isopentenyl diphosphate <=> Geranylgeranyl diphosphate. trans,trans-Farnesyl diphosphate + Isopentenyl diphosphate <=> Diphosphate + Geranylgeranyl diphosphate (R02061, EC 2.5.1.29). Catalysed by geranylgeranyl diphosphate synthase, type II: 115730563, 115740158, 115749989.

[Reaction sequence 70]
Step 1: 1D-myo-Inositol 1,3,4-trisphosphate <=> 1D-myo-Inositol 1,3,4,6-tetrakisphosphate. ATP + 1D-myo-Inositol 1,3,4-trisphosphate <=> ADP + 1D-myo-Inositol 1,3,4,6-tetrakisphosphate (R03429, EC 2.7.1.159). Catalysed by inositol-1,3,4-trisphosphate 5/6-kinase / inositol-tetrakisphosphate 1-kinase: 115735990, 115737008, 115739595, 115743199; inositol-1,3,4-trisphosphate 5/6-kinase: 115739070.
Step 2: 1D-myo-Inositol 1,3,4,6-tetrakisphosphate <=> 1D-myo-Inositol 1,3,4,5,6-pentakisphosphate. ATP + 1D-myo-Inositol 1,3,4,6-tetrakisphosphate <=> ADP + 1D-myo-Inositol 1,3,4,5,6-pentakisphosphate (R03478, EC 2.7.1.140). Catalysed by inositol-polyphosphate multikinase: 115742369.
Step 3: 1D-myo-Inositol 1,3,4,5,6-pentakisphosphate <=> Phytic acid. Phytic acid + ADP <=> 1D-myo-Inositol 1,3,4,5,6-pentakisphosphate + ATP (R05202, EC 2.7.1.158). Catalysed by inositol-pentakisphosphate 2-kinase: 115727374.

[Reaction sequence 71]
Step 1: Naringenin <=> Dihydrokaempferol. Naringenin + 2-Oxoglutarate + Oxygen <=> Dihydrokaempferol + Succinate + CO2 (R02444, EC 1.14.11.9). Catalysed by naringenin 3-dioxygenase: 115727512.
Step 2: Dihydrokaempferol <=> cis-3,4-Leucopelargonidin. cis-3,4-Leucopelargonidin + NADP+ <=> Dihydrokaempferol + NADPH + H+ (R03123, EC 1.1.1.219). Catalysed by bifunctional dihydroflavonol 4-reductase/flavanone 4-reductase: 115738539.
Step 3: cis-3,4-Leucopelargonidin <=> Pelargonidin. cis-3,4-Leucopelargonidin + 2-Oxoglutarate + Oxygen <=> Pelargonidin + Succinate + CO2 + 2 H2O (R04276, EC 1.14.20.4). Catalysed by anthocyanidin synthase: 115736955.

[Reaction sequence 72]
Step 1: L-Glutamate <=> L-Glutamyl 5-phosphate. ATP + L-Glutamate <=> ADP + L-Glutamyl 5-phosphate (R00239, EC 2.7.2.11). Catalysed by delta-1-pyrroline-5-carboxylate synthetase: 115743674.
Step 2: L-Glutamyl 5-phosphate <=> L-Glutamate 5-semialdehyde. L-Glutamate 5-semialdehyde + Orthophosphate + NADP+ <=> L-Glutamyl 5-phosphate + NADPH + H+ (R03313, EC 1.2.1.41). Catalysed by delta-1-pyrroline-5-carboxylate synthetase: 115743674.
Step 3: L-Glutamate 5-semialdehyde <=> (S)-1-Pyrroline-5-carboxylate. L-Glutamate 5-semialdehyde <=> (S)-1-Pyrroline-5-carboxylate + H2O (R03314). Non-enzymatic.
Step 4: (S)-1-Pyrroline-5-carboxylate <=> L-Proline. Reaction R01251 (115737667), as in step 3 of reaction sequence 61.

[Reaction sequence 73]
Step 1: Triacylglycerol <=> 1,2-Diacyl-sn-glycerol. Triacylglycerol + H2O <=> 1,2-Diacyl-sn-glycerol + Fatty acid (R02250, EC 3.1.1.3). Catalysed by TAG lipase / steryl ester hydrolase / phospholipase A2 / LPA acyltransferase: 115731374, 115737691.
Step 2: 1,2-Diacyl-sn-glycerol <=> 1-Acylglycerol. 1,2-Diacyl-sn-glycerol + H2O <=> 1-Acylglycerol + Fatty acid (R02687, EC 3.1.1.3). Catalysed by TAG lipase / steryl ester hydrolase / phospholipase A2 / LPA acyltransferase: 115731374, 115737691.
Step 3: 1-Acylglycerol <=> Glycerol. 1-Acylglycerol + H2O <=> Glycerol + Fatty acid (R01351, EC 3.1.1.23). Catalysed by acylglycerol lipase: 115730652, 115739676.

[Reaction sequence 74]
Step 1: Choline <=> Betaine aldehyde. Choline + Oxygen + 2 Reduced ferredoxin + 2 H+ <=> Betaine aldehyde + 2 H2O + 2 Oxidized ferredoxin (R07409, EC 1.14.15.7). Catalysed by choline monooxygenase: 115744588.
Step 2: Betaine aldehyde <=> Betaine. Betaine aldehyde + NAD+ + H2O <=> Betaine + NADH + 2 H+ (R02565, EC 1.2.1.8). Catalysed by betaine-aldehyde dehydrogenase: 115741549; aldehyde dehydrogenase family 7 member A1: 115747092. Alternatively: Betaine aldehyde + NADP+ + H2O <=> Betaine + NADPH + 2 H+ (R02566, EC 1.2.1.8). Catalysed by betaine-aldehyde dehydrogenase: 115741549; aldehyde dehydrogenase family 7 member A1: 115747092.

[Reaction sequence 75]
Step 1: Nitrate <=> Nitrite. Nitrite + NAD+ + H2O <=> Nitrate + NADH + H+ (R00794, EC 1.7.1.1, 1.7.1.2). Catalysed by nitrate reductase (NAD(P)H): 115740125. Alternatively: Nitrite + NADP+ + H2O <=> Nitrate + NADPH + H+ (R00796, EC 1.7.1.2, 1.7.1.3). Catalysed by nitrate reductase (NAD(P)H): 115740125.
Step 2: Nitrite <=> Ammonia. Ammonia + 2 H2O + 6 Oxidized ferredoxin <=> Nitrite + 6 Reduced ferredoxin + 6 H+ (R00790, EC 1.7.7.1). Catalysed by ferredoxin-nitrite reductase: 115735992.

[Reaction sequence 76]
Step 1: Pectin <=> Pectate. Pectin + n H2O <=> n Methanol + Pectate (R02362, EC 3.1.1.11). Catalysed by pectinesterase: 115727898, 115731571, 115733522, 115736467, 115737218, 115739404, 115739948, 115740685, 115741055, 115741068, 115742653, 115742708, 115745987, 115746760, 115747732, 115749113, 115750173, 115750215, 115751218, 115751233, 115752831, 115754036, 115754542, 115755885, 115756267, 115756396, 125314235, 125314237, 125314431.
Step 2: Pectate <=> Digalacturonate. Pectate + H2O <=> Digalacturonate + Pectate (R02360, EC 3.2.1.15). Catalysed by polygalacturonase: 115725802, 115729498, 115732297, 115737427, 115739071, 115739193, 115745216, 115745278, 115745279, 115751130, 115753082, 115753729, 115755322, 115756522.
Step 3: Digalacturonate <=> D-Galacturonate. Digalacturonate + H2O <=> 2 D-Galacturonate (R07413, EC 3.2.1.67). Catalysed by galacturan 1,4-alpha-galacturonidase: 115726762, 115726763, 115726764, 115736104, 115736105, 115747476, 115747582, 115747585, 115750175, 115751333, 115751736, 115756215, 115756217, 115756218, 115756219, 115756220, 115757445, 125314794.

[Reaction sequence 77]
Step 1: Ethanolamine <=> Ethanolamine phosphate. ATP + Ethanolamine <=> ADP + Ethanolamine phosphate (R01468, EC 2.7.1.82). Catalysed by ethanolamine kinase: 115725809; choline/ethanolamine kinase: 115743777, 115746663, 115750747.
Step 2: Ethanolamine phosphate <=> CDP-ethanolamine. CTP + Ethanolamine phosphate <=> Diphosphate + CDP-ethanolamine (R02038, EC 2.7.7.14). Catalysed by ethanolamine-phosphate cytidylyltransferase: 115752516, 115754626.
Step 3: CDP-ethanolamine <=> Phosphatidylethanolamine. CDP-ethanolamine + 1,2-Diacyl-sn-glycerol <=> CMP + Phosphatidylethanolamine (R02057, EC 2.7.8.1). Catalysed by ethanolaminephosphotransferase: 115754910.

[Reaction sequence 78]
Step 1: Carbamoyl phosphate + L-Ornithine <=> L-Citrulline. Carbamoyl phosphate + L-Ornithine <=> Orthophosphate + L-Citrulline (R01398, EC 2.1.3.3). Catalysed by ornithine carbamoyltransferase: 115728506.
Step 2: L-Citrulline + L-Aspartate <=> N-(L-Arginino)succinate. ATP + L-Citrulline + L-Aspartate <=> AMP + Diphosphate + N-(L-Arginino)succinate (R01954, EC 6.3.4.5). Catalysed by argininosuccinate synthase: 115749461.
Step 3: N-(L-Arginino)succinate <=> L-Arginine + Fumarate. N-(L-Arginino)succinate <=> Fumarate + L-Arginine (R01086, EC 4.3.2.1). Catalysed by argininosuccinate lyase: 115739542, 115739635.

[Reaction sequence 79]
Step 1: UDP-glucose <=> UDP-glucuronate. UDP-glucose + H2O + 2 NAD+ <=> UDP-glucuronate + 2 NADH + 2 H+ (R00286, EC 1.1.1.22). Catalysed by UDPglucose 6-dehydrogenase: 115734926, 115749118, 115752877.
Step 2: UDP-glucuronate <=> UDP-D-xylose. UDP-glucuronate <=> UDP-D-xylose + CO2 (R01384, EC 4.1.1.35). Catalysed by UDP-glucuronate decarboxylase: 115726632, 115726699, 115735127, 115745941, 115750206; UDP-apiose/xylose synthase: 115734446, 115735502.
Step 3: UDP-D-xylose <=> UDP-L-arabinose. UDP-L-arabinose <=> UDP-D-xylose (R01473, EC 5.1.3.5). Catalysed by UDP-arabinose 4-epimerase: 115752502, 115756025.

[Reaction sequence 80]
Step 1: D-Glucose 1-phosphate <=> UDP-glucose. Reaction R00289 (115734167, 115755555, 115738167, 115748161), as in step 1 of reaction sequence 49.
Step 2: UDP-glucose <=> UDP-6-sulfoquinovose. UDP-glucose + Sulfite <=> UDP-6-sulfoquinovose + H2O (R05775, EC 3.13.1.1). Catalysed by UDP-sulfoquinovose synthase: 115741136.
Step 3: UDP-6-sulfoquinovose + 1,2-Diacyl-sn-glycerol <=> Sulfoquinovosyldiacylglycerol. UDP-6-sulfoquinovose + 1,2-Diacyl-sn-glycerol <=> Sulfoquinovosyldiacylglycerol + UDP (R06867). Catalysed by sulfoquinovosyltransferase: 115745745.

[Reaction sequence 81]
Step 1: UDP-glucose <=> UDP-4-dehydro-6-deoxy-D-glucose. UDP-glucose <=> UDP-4-dehydro-6-deoxy-D-glucose + H2O (R00293, EC 4.2.1.76). Catalysed by UDP-glucose 4,6-dehydratase: 115737275, 115746867, 115756469.
Step 2: UDP-4-dehydro-6-deoxy-D-glucose <=> UDP-4-keto-rhamnose (R08704, EC 1.1.1.-, 5.1.3.-). Catalysed by 3,5-epimerase/4-reductase: 115736972.
Step 3: UDP-4-keto-rhamnose <=> UDP-L-rhamnose. UDP-4-keto-rhamnose + NADPH + H+ <=> UDP-L-rhamnose + NADP+ (R08705, EC 1.1.1.-). Catalysed by 3,5-epimerase/4-reductase: 115736972.

[Reaction sequence 82]
Step 1: myo-Inositol <=> D-Glucuronate. myo-Inositol + Oxygen <=> D-Glucuronate + H2O (R01184, EC 1.13.99.1). Catalysed by inositol oxygenase: 115737400, 115740651, 115752703.
Step 2: D-Glucuronate <=> D-Glucuronate 1-phosphate. ATP + D-Glucuronate <=> ADP + D-Glucuronate 1-phosphate (R01476, EC 2.7.1.43). Catalysed by glucuronokinase: 115751059.
Step 3: D-Glucuronate 1-phosphate <=> UDP-glucuronate. UTP + D-Glucuronate 1-phosphate <=> Diphosphate + UDP-glucuronate (R01381, EC 2.7.7.64). Catalysed by UDP-sugar pyrophosphorylase: 115738167.

[Reaction sequence 83]
Step 1: Sulfate <=> Adenylyl sulfate. ATP + Sulfate <=> Diphosphate + Adenylyl sulfate (R00529, EC 2.7.7.4). Catalysed by 3'-phosphoadenosine 5'-phosphosulfate synthase: 115738569, 115750292.
Step 2: Adenylyl sulfate <=> Sulfite. AMP + Sulfite + Glutathione disulfide <=> Adenylyl sulfate + 2 Glutathione (R05717, EC 1.8.4.9). Catalysed by adenylyl-sulfate reductase (glutathione): 115742949.
Step 3: Sulfite <=> Hydrogen sulfide. Hydrogen sulfide + 6 Oxidized ferredoxin + 3 H2O <=> Sulfite + 6 Reduced ferredoxin + 6 H+ (R00859, EC 1.8.7.1). Catalysed by sulfite reductase (ferredoxin): 115734258.

[Reaction sequence 84]
Step 1: L-Serine <=> O-Acetyl-L-serine. L-Serine + Acetyl-CoA <=> O-Acetyl-L-serine + CoA (R00586, EC 2.3.1.30). Catalysed by serine O-acetyltransferase: 115730404, 115736228, 115740623, 115744791.
Step 2: O-Acetyl-L-serine + Hydrogen sulfide <=> L-Cysteine. O-Acetyl-L-serine + Hydrogen sulfide <=> L-Cysteine + Acetate (R00897, EC 2.5.1.47). Catalysed by cysteine synthase: 115732154, 115734224, 115739036, 115748888, 115750318, 125312567; L-3-cyanoalanine synthase/ cysteine synthase: 115729360.

[Reaction sequence 85]
Step 1: L-Glutamate <=> gamma-L-Glutamyl-L-cysteine. ATP + L-Glutamate + L-Cysteine <=> ADP + Orthophosphate + gamma-L-Glutamyl-L-cysteine (R00894, EC 6.3.2.2). Catalysed by glutamate---cysteine ligase: 115756100.
Step 2: gamma-L-Glutamyl-L-cysteine <=> Glutathione. ATP + gamma-L-Glutamyl-L-cysteine + Glycine <=> ADP + Orthophosphate + Glutathione (R00497, EC 6.3.2.3). Catalysed by glutathione synthase: 115743897.

[Reaction sequence 86]
Step 1: Sphingosine <=> Sphingosine 1-phosphate. Sphingosine + ATP <=> Sphingosine 1-phosphate + ADP (R01926, EC 2.7.1.91). Catalysed by sphingosine kinase: 115726566.
Step 2: Sphingosine 1-phosphate <=> Ethanolamine phosphate. Sphingosine 1-phosphate <=> Ethanolamine phosphate + Hexadecenal (R06516, EC 4.1.2.27). Catalysed by sphinganine-1-phosphate aldolase: 115749411.

[Reaction sequence 87]
Step 1: Homogentisate + all-trans-Nonaprenyl diphosphate <=> 2-Methyl-6-solanyl-1,4-benzoquinol. Homogentisate + all-trans-Nonaprenyl diphosphate <=> 2-Methyl-6-solanyl-1,4-benzoquinol + Diphosphate + CO2 (R08782, EC 2.5.1.117). Catalysed by homogentisate solanesyltransferase: 115726432.
Step 2: 2-Methyl-6-solanyl-1,4-benzoquinol <=> Plastoquinol-9. S-Adenosyl-L-methionine + 2-Methyl-6-solanyl-1,4-benzoquinol <=> S-Adenosyl-L-homocysteine + Plastoquinol-9 (R10709, EC 2.1.1.295). Catalysed by MPBQ/MSBQ methyltransferase: 115754343.

[Reaction sequence 88]
Step 1: L-Arabinose <=> beta-L-Arabinose 1-phosphate. ATP + L-Arabinose <=> ADP + beta-L-Arabinose 1-phosphate (R01754, EC 2.7.1.46). Catalysed by L-arabinokinase: 115756147.
Step 2: beta-L-Arabinose 1-phosphate <=> UDP-L-arabinose. UTP + beta-L-Arabinose 1-phosphate <=> Diphosphate + UDP-L-arabinose (R03077, EC 2.7.7.64). Catalysed by UDP-sugar pyrophosphorylase: 115738167.

[Reaction sequence 89]
Step 1: GDP-mannose <=> GDP-4-dehydro-6-deoxy-D-mannose. GDP-mannose <=> GDP-4-dehydro-6-deoxy-D-mannose + H2O (R00888, EC 4.2.1.47). Catalysed by GDPmannose 4,6-dehydratase: 115728630, 115728903, 115732484, 115732785, 115741152, 115741343, 115752641, 125312970.
Step 2: GDP-4-dehydro-6-deoxy-D-mannose <=> GDP-L-fucose. GDP-L-fucose + NADP+ <=> GDP-4-dehydro-6-deoxy-D-mannose + NADPH + H+ (R05692, EC 1.1.1.271). Catalysed by GDP-L-fucose synthase: 115736146.

[Reaction sequence 90]
Step 1: L-Fucose <=> L-Fucose 1-phosphate. ATP + L-Fucose <=> ADP + L-Fucose 1-phosphate (R03161, EC 2.7.1.52). Catalysed by fucokinase / fucose-1-phosphate guanylyltransferase: 115750371.
Step 2: L-Fucose 1-phosphate <=> GDP-L-fucose. GTP + L-Fucose 1-phosphate <=> Diphosphate + GDP-L-fucose (R01951, EC 2.7.7.30). Catalysed by fucokinase / fucose-1-phosphate guanylyltransferase: 115750371.

[Reaction sequence 91]
Step 1: Acetyl-CoA + Oxaloacetate <=> Citrate. Reaction R00351 (115729167, 115753050), as in step 1 of reaction sequence 25.
Step 2: Citrate <=> Isocitrate. Reaction R01325 (115736350, 115747607, 115749994), as in step 2 of reaction sequence 25. Then: Reaction R01900 (115736350, 115747607, 115749994), as in step 2 of reaction sequence 25. Alternatively: Reaction R01324 (115736350, 115747607, 115749994), as in step 2 of reaction sequence 25.
Step 3: Isocitrate <=> 2-Oxoglutarate. Reaction R01899 (115734898, 115741305), as in step 3 of reaction sequence 25. Then: Reaction R00268 (115734898, 115741305), as in step 3 of reaction sequence 25. Alternatively: Reaction R00267 (115734898, 115741305), as in step 3 of reaction sequence 25. Alternatively: Reaction R00709 (115735061, 115735917, 115736478), as in step 3 of reaction sequence 25.
Step 4: 2-Oxoglutarate + Enzyme N6-(lipoyl)lysine => [Dihydrolipoyllysine-residue succinyltransferase] S-succinyldihydrolipoyllysine. 2-Oxoglutarate + Thiamin diphosphate <=> 3-Carboxy-1-hydroxypropyl-ThPP + CO2 (R00621, EC 1.2.4.2). Catalysed by 2-oxoglutarate dehydrogenase E1 component: 115750634. Then: 3-Carboxy-1-hydroxypropyl-ThPP + Enzyme N6-(lipoyl)lysine <=> [Dihydrolipoyllysine-residue succinyltransferase] S-succinyldihydrolipoyllysine + Thiamin diphosphate (R03316, EC 1.2.4.2). Catalysed by 2-oxoglutarate dehydrogenase E1 component: 115750634. Alternatively: 2-Oxoglutarate + Enzyme N6-(lipoyl)lysine <=> [Dihydrolipoyllysine-residue succinyltransferase] S-succinyldihydrolipoyllysine + CO2 (R01700, EC 1.2.4.2). Catalysed by 2-oxoglutarate dehydrogenase E1 component: 115750634.
Step 5: [Dihydrolipoyllysine-residue succinyltransferase] S-succinyldihydrolipoyllysine => Succinyl-CoA + Enzyme N6-(dihydrolipoyl)lysine. Succinyl-CoA + Enzyme N6-(dihydrolipoyl)lysine <=> CoA + [Dihydrolipoyllysine-residue succinyltransferase] S-succinyldihydrolipoyllysine (R02570, EC 2.3.1.61). Catalysed by 2-oxoglutarate dehydrogenase E2 component (dihydrolipoamide succinyltransferase): 115729441.
Step 6: Enzyme N6-(dihydrolipoyl)lysine <=> Enzyme N6-(lipoyl)lysine. Reaction R07618 (115739068, 115747822), as in step 4 of reaction sequence 21.
Step 7: Succinyl-CoA <=> Succinate. GTP + Succinate + CoA <=> GDP + Orthophosphate + Succinyl-CoA (R00432, EC 6.2.1.4). Catalysed by succinyl-CoA synthetase alpha subunit: 115738282, 115748748; succinyl-CoA synthetase beta subunit: 115743377. Alternatively: ITP + Succinate + CoA <=> IDP + Orthophosphate + Succinyl-CoA (R00727, EC 6.2.1.4). Catalysed by succinyl-CoA synthetase alpha subunit: 115738282, 115748748; succinyl-CoA synthetase beta subunit: 115743377.
Step 8: Succinate <=> Fumarate. Quinone + Succinate <=> Hydroquinone + Fumarate (R02164, EC 1.3.5.1). Catalysed by succinate dehydrogenase (ubiquinone) flavoprotein subunit: 115736314; succinate dehydrogenase (ubiquinone) iron-sulfur subunit: 115735494, 115738826.
Step 9: Fumarate <=> (S)-Malate. (S)-Malate <=> Fumarate + H2O (R01082, EC 4.2.1.2). Catalysed by fumarate hydratase, class II: 115750152.
Step 10: (S)-Malate <=> Oxaloacetate. Reaction R00342 (115727010, 115727414, 115727439, 115753825, 115755883, 125314506, 125314631, 115734928, 115737362, 115742714, 115747016, 115755058), as in step 6 of reaction sequence 36.

[Reaction sequence 92 (genes listed for only part of it)]
Step 1: trans,trans-Farnesyl diphosphate <=> Presqualene diphosphate. 2 trans,trans-Farnesyl diphosphate <=> Diphosphate + Presqualene diphosphate (R00702, EC 2.5.1.21). Catalysed by farnesyl-diphosphate farnesyltransferase: 115726796, 115742015, 115754611.
Step 2: Presqualene diphosphate <=> Squalene. Presqualene diphosphate + NADPH + H+ <=> Diphosphate + Squalene + NADP+ (R02872, EC 2.5.1.21). Catalysed by farnesyl-diphosphate farnesyltransferase: 115726796, 115742015, 115754611.
Step 3: Squalene <=> (S)-2,3-Epoxysqualene. Squalene + Oxygen + [Reduced NADPH---hemoprotein reductase] <=> (S)-2,3-Epoxysqualene + [Oxidized NADPH---hemoprotein reductase] + H2O (R02874, EC 1.14.14.17). Catalysed by squalene monooxygenase: 115735906, 115739444, 115739482, 115746374.
Step 4: (S)-2,3-Epoxysqualene <=> Lanosterol. Reaction R03199. No gene is listed for this step.
Step 5: Lanosterol <=> 4,4-Dimethyl-5alpha-cholesta-8,14,24-trien-3beta-ol. Lanosterol + 3 [Reduced NADPH---hemoprotein reductase] + 3 Oxygen <=> 4,4-Dimethyl-5alpha-cholesta-8,14,24-trien-3beta-ol + Formate + 3 [Oxidized NADPH---hemoprotein reductase] + 4 H2O (R05640, EC 1.14.14.154). Catalysed by sterol 14alpha-demethylase: 115753200.
Step 6: 4,4-Dimethyl-5alpha-cholesta-8,14,24-trien-3beta-ol <=> 14-Demethyllanosterol. 14-Demethyllanosterol + NADP+ <=> 4,4-Dimethyl-5alpha-cholesta-8,14,24-trien-3beta-ol + NADPH + H+ (R05639, EC 1.3.1.70). Catalysed by Delta14-sterol reductase: 115735082.
Step 7: 14-Demethyllanosterol <=> 4alpha-Methylzymosterol-4-carboxylate. Reaction R07509. No gene is listed for this step.
Step 8: 4alpha-Methylzymosterol-4-carboxylate <=> 3-Keto-4-methylzymosterol. Reaction R07494. No gene is listed for this step.
Step 9: 3-Keto-4-methylzymosterol <=> 4alpha-Methylzymosterol. Reaction R07495. No gene is listed for this step.
Step 10: 4alpha-Methylzymosterol <=> 4alpha-Carboxy-5alpha-cholesta-8,24-dien-3beta-ol. Reaction R12403. No gene is listed for this step.
Step 11: 4alpha-Carboxy-5alpha-cholesta-8,24-dien-3beta-ol <=> Zymosterone. Reaction R12404. No gene is listed for this step.
Step 12: Zymosterone <=> Zymosterol. Reaction R12405. No gene is listed for this step.
Step 13: Zymosterol <=> 5alpha-Cholest-8-en-3beta-ol. Zymosterol + NADPH + H+ <=> 5alpha-Cholest-8-en-3beta-ol + NADP+ (R07498, EC 1.3.1.72). Catalysed by Delta24-sterol reductase: 115738300.
Step 14: 5alpha-Cholest-8-en-3beta-ol <=> Lathosterol. Lathosterol <=> 5alpha-Cholest-8-en-3beta-ol (R03353, EC 5.3.3.5). Catalysed by cholestenol Delta-isomerase: 115745355, 115745370.
Step 15: Lathosterol <=> 7-Dehydrocholesterol. Lathosterol + 2 Ferrocytochrome b5 + Oxygen + 2 H+ <=> 7-Dehydrocholesterol + 2 Ferricytochrome b5 + 2 H2O (R07215, EC 1.14.19.20). Catalysed by Delta7-sterol 5-desaturase: 115745407.
Step 16: 7-Dehydrocholesterol <=> Cholesterol. Cholesterol + NAD+ <=> 7-Dehydrocholesterol + NADH + H+ (R01451, EC 1.3.1.21). Catalysed by 7-dehydrocholesterol reductase: 115752667. Alternatively: Cholesterol + NADP+ <=> 7-Dehydrocholesterol + NADPH + H+ (R01456, EC 1.3.1.21). Catalysed by 7-dehydrocholesterol reductase: 115752667.

[Reaction sequence 93]
Step 1: 1-Phosphatidyl-D-myo-inositol <=> (GlcNAc)1 (Ino-P)1. UDP-N-acetyl-D-glucosamine + 1-Phosphatidyl-D-myo-inositol <=> UDP + G00143 (R05916, EC 2.4.1.198). Catalysed by phosphatidylinositol N-acetylglucosaminyltransferase subunit A: 115738309; phosphatidylinositol N-acetylglucosaminyltransferase subunit H: 125312871; phosphatidylinositol N-acetylglucosaminyltransferase subunit C: 115753975; phosphatidylinositol N-acetylglucosaminyltransferase subunit Q: 115734059; phosphatidylinositol N-acetylglucosaminyltransferase subunit P: 115729089; dolichol phosphate-mannose biosynthesis regulatory protein: 115737089.
Step 2: (GlcNAc)1 (Ino-P)1 <=> (GlcN)1 (Ino-P)1. G00143 + H2O <=> G00144 + Acetate (R05917, EC 3.5.1.89). Catalysed by N-acetylglucosaminylphosphatidylinositol deacetylase: 115737246, 115748737.
Step 3: (GlcN)1 (Ino-P)1 <=> (GlcN)1 (Ino(acyl)-P)1. G00144 + Palmitoyl-CoA <=> G00145 + CoA (R05918, EC 2.3.-.-). Catalysed by glucosaminylphosphatidylinositol acyltransferase: 115743160.
Step 4: (GlcN)1 (Ino(acyl)-P)1 <=> (GlcN)1 (Ino(acyl)-P)1 (Man)1. Dolichyl phosphate D-mannose + G00145 <=> Dolichyl phosphate + G00146 (R05919, EC 2.4.1.-). Catalysed by GPI mannosyltransferase 1 subunit M: 115743408; GPI mannosyltransferase 1 subunit X: 115743116.

The pathway described above: Metabolic pathways - Rhodamnia argentea (silver malletwood)
KEGG pathway rarg01100
